Butanoate metabolism - Pseudoalteromonas sp. JSTW
KEGG pathway psjs00650
Organism: Pseudoalteromonas sp. JSTW (Prokaryotes > Bacteria > other Gammaproteobacteria > Pseudoalteromonas)
The steps and any description are KEGG's general ones. This genome's genes are matched to them by orthology.
Only part of this genome's gene assignments is listed here.
Class: Metabolism > Carbohydrate metabolism

[Reactions]
* Succinate semialdehyde => Succinate. Succinate semialdehyde + NAD+ + H2O <=> Succinate + NADH + H+ (R00713, EC 1.2.1.16). Catalysed by succinate-semialdehyde dehydrogenase / glutarate-semialdehyde dehydrogenase: GZH31_14775.
* Succinate semialdehyde => Succinate. Succinate semialdehyde + NADP+ + H2O <=> Succinate + NADPH + H+ (R00714, EC 1.2.1.16, 1.2.1.79). Catalysed by succinate-semialdehyde dehydrogenase / glutarate-semialdehyde dehydrogenase: GZH31_14775.
* Succinate <=> Fumarate. Quinone + Succinate <=> Hydroquinone + Fumarate (R02164, EC 1.3.5.1). Catalysed by succinate dehydrogenase flavoprotein subunit: sdhA (GZH31_07570); succinate dehydrogenase cytochrome b subunit: sdhC (GZH31_07560); succinate dehydrogenase membrane anchor subunit: sdhD (GZH31_07565).
* Pyruvate => (S)-2-Acetolactate. (S)-2-Acetolactate + CO2 <=> 2 Pyruvate (R00226, EC 2.2.1.6). Catalysed by acetolactate synthase I/III small subunit: ilvN (GZH31_17920); acetolactate synthase II small subunit: ilvM (GZH31_01790).
* Crotonoyl-CoA => Butanoyl-CoA. Butanoyl-CoA + NAD+ <=> Crotonoyl-CoA + NADH + H+ (R01171, EC 1.3.1.44). Catalysed by enoyl-[acyl-carrier protein] reductase / trans-2-enoyl-CoA reductase (NAD+): GZH31_12170.
* Crotonoyl-CoA <=> (S)-3-Hydroxybutanoyl-CoA. (S)-3-Hydroxybutanoyl-CoA <=> Crotonoyl-CoA + H2O (R03026, EC 4.2.1.17). Catalysed by 3-hydroxyacyl-CoA dehydrogenase / enoyl-CoA hydratase / 3-hydroxybutyryl-CoA epimerase: fadJ (GZH31_04860); 3-hydroxyacyl-CoA dehydrogenase / enoyl-CoA hydratase / 3-hydroxybutyryl-CoA epimerase / enoyl-CoA isomerase: fadB (GZH31_00050).
* (S)-3-Hydroxybutanoyl-CoA <=> Acetoacetyl-CoA. (S)-3-Hydroxybutanoyl-CoA + NAD+ <=> Acetoacetyl-CoA + NADH + H+ (R01975, EC 1.1.1.35). Catalysed by 3-hydroxyacyl-CoA dehydrogenase / enoyl-CoA hydratase / 3-hydroxybutyryl-CoA epimerase: fadJ; 3-hydroxyacyl-CoA dehydrogenase / enoyl-CoA hydratase / 3-hydroxybutyryl-CoA epimerase / enoyl-CoA isomerase: fadB.
* (S)-3-Hydroxybutanoyl-CoA <=> (R)-3-Hydroxybutanoyl-CoA (R03276, EC 5.1.2.3). Catalysed by 3-hydroxyacyl-CoA dehydrogenase / enoyl-CoA hydratase / 3-hydroxybutyryl-CoA epimerase: fadJ; 3-hydroxyacyl-CoA dehydrogenase / enoyl-CoA hydratase / 3-hydroxybutyryl-CoA epimerase / enoyl-CoA isomerase: fadB.
